Pathway: Valine, leucine and isoleucine biosynthesis - Actinoplanes sp. NBRC 14428
KEGG pathway actr00290
Organism: Actinoplanes sp. NBRC 14428 (Prokaryotes > Bacteria > Actinomycetota > Actinoplanes)
Projected from a reference pathway through KEGG orthologs, so not all of it need apply to this organism.
Class: Metabolism > Amino acid metabolism

Valine/isoleucine biosynthesis, pyruvate => valine / 2-oxobutanoate => isoleucine (module M00019, complete in this genome):
(1) Pyruvate => (S)-2-Acetolactate. (S)-2-Acetolactate + CO2 <=> 2 Pyruvate (R00226, EC 2.2.1.6). Catalysed by acetolactate synthase I/II/III large subunit: ilvX (Asp14428_14300), ilvB (Asp14428_60590); acetolactate synthase I/III small subunit: ilvH (Asp14428_60600).
(2) (S)-2-Acetolactate <=> 3-Hydroxy-3-methyl-2-oxobutanoic acid (R05071, EC 1.1.1.86). Catalysed by ketol-acid reductoisomerase: ilvC (Asp14428_60610).
(3) 3-Hydroxy-3-methyl-2-oxobutanoic acid <=> (R)-2,3-Dihydroxy-3-methylbutanoate. (R)-2,3-Dihydroxy-3-methylbutanoate + NADP+ <=> 3-Hydroxy-3-methyl-2-oxobutanoic acid + NADPH + H+ (R04440, EC 1.1.1.86). Catalysed by ketol-acid reductoisomerase: ilvC.
- Alternative to steps 2-3: (S)-2-Acetolactate => (R)-2,3-Dihydroxy-3-methylbutanoate. (R)-2,3-Dihydroxy-3-methylbutanoate + NADP+ <=> (S)-2-Acetolactate + NADPH + H+ (R04439, EC 1.1.1.86). Catalysed by ketol-acid reductoisomerase: ilvC.
(4) (R)-2,3-Dihydroxy-3-methylbutanoate => 3-Methyl-2-oxobutanoic acid. (R)-2,3-Dihydroxy-3-methylbutanoate <=> 3-Methyl-2-oxobutanoic acid + H2O (R04441, EC 4.2.1.9). Catalysed by dihydroxy-acid dehydratase: ilvD (Asp14428_60570).
(5) 3-Methyl-2-oxobutanoic acid => L-Valine. L-Valine + 2-Oxoglutarate <=> 3-Methyl-2-oxobutanoic acid + L-Glutamate (R01214, EC 2.6.1.42). Catalysed by branched-chain amino acid aminotransferase: Asp14428_60670.
(6) New starting compound: 2-Oxobutanoate => (S)-2-Aceto-2-hydroxybutanoate. Pyruvate + 2-Oxobutanoate <=> (S)-2-Aceto-2-hydroxybutanoate + CO2 (R08648, EC 2.2.1.6). Catalysed by acetolactate synthase I/II/III large subunit: ilvX, ilvB; acetolactate synthase I/III small subunit: ilvH.
(7) (S)-2-Aceto-2-hydroxybutanoate <=> (R)-3-Hydroxy-3-methyl-2-oxopentanoate (R05069, EC 1.1.1.86). Catalysed by ketol-acid reductoisomerase: ilvC.
(8) (R)-3-Hydroxy-3-methyl-2-oxopentanoate <=> (R)-2,3-Dihydroxy-3-methylpentanoate. (R)-2,3-Dihydroxy-3-methylpentanoate + NADP+ <=> (R)-3-Hydroxy-3-methyl-2-oxopentanoate + NADPH + H+ (R05068, EC 1.1.1.86). Catalysed by ketol-acid reductoisomerase: ilvC.
(9) (R)-2,3-Dihydroxy-3-methylpentanoate => (S)-3-Methyl-2-oxopentanoic acid. (R)-2,3-Dihydroxy-3-methylpentanoate <=> (S)-3-Methyl-2-oxopentanoic acid + H2O (R05070, EC 4.2.1.9). Catalysed by dihydroxy-acid dehydratase: ilvD.
(10) (S)-3-Methyl-2-oxopentanoic acid => L-Isoleucine. L-Isoleucine + 2-Oxoglutarate <=> (S)-3-Methyl-2-oxopentanoic acid + L-Glutamate (R02199, EC 2.6.1.42). Catalysed by branched-chain amino acid aminotransferase: Asp14428_60670.

Leucine biosynthesis, 2-oxoisovalerate => 2-oxoisocaproate (module M00432, complete in this genome):
(1) 3-Methyl-2-oxobutanoic acid + Acetyl-CoA => alpha-Isopropylmalate. alpha-Isopropylmalate + CoA <=> Acetyl-CoA + 3-Methyl-2-oxobutanoic acid + H2O (R01213, EC 2.3.3.13). Catalysed by 2-isopropylmalate synthase: leuA_1 (Asp14428_50520), leuA_2 (Asp14428_60690).
(2) alpha-Isopropylmalate <=> (2R,3S)-3-Isopropylmalate. alpha-Isopropylmalate <=> 2-Isopropylmaleate + H2O (R03968, EC 4.2.1.33). Catalysed by 3-isopropylmalate/(R)-2-methylmalate dehydratase large subunit: leuC (Asp14428_61120); 3-isopropylmalate/(R)-2-methylmalate dehydratase small subunit: leuD (Asp14428_61130). Then: (2R,3S)-3-Isopropylmalate <=> 2-Isopropylmaleate + H2O (R04001, EC 4.2.1.33). Catalysed by 3-isopropylmalate/(R)-2-methylmalate dehydratase large subunit: leuC; 3-isopropylmalate/(R)-2-methylmalate dehydratase small subunit: leuD.
(3) (2R,3S)-3-Isopropylmalate => 4-Methyl-2-oxopentanoate. (2R,3S)-3-Isopropylmalate + NAD+ <=> (2S)-2-Isopropyl-3-oxosuccinate + NADH + H+ (R04426, EC 1.1.1.85). Catalysed by 3-isopropylmalate dehydrogenase: leuB (Asp14428_60660). Then: 4-Methyl-2-oxopentanoate + CO2 <=> (2S)-2-Isopropyl-3-oxosuccinate (R01652). Non-enzymatic.

Isoleucine biosynthesis, pyruvate => 2-oxobutanoate (module M00535, partly present):
(1) Pyruvate => (R)-2-Methylmalate. Reaction R07399. No gene is listed for this step.
(2) (R)-2-Methylmalate => 2-Methylmaleate. (R)-2-Methylmalate <=> 2-Methylmaleate + H2O (R03896, EC 4.2.1.35). Catalysed by 3-isopropylmalate/(R)-2-methylmalate dehydratase large subunit: leuC; 3-isopropylmalate/(R)-2-methylmalate dehydratase small subunit: leuD.
(3) 2-Methylmaleate => D-erythro-3-Methylmalate. 2-Methylmaleate + H2O <=> D-erythro-3-Methylmalate (R03898, EC 4.2.1.35). Catalysed by 3-isopropylmalate/(R)-2-methylmalate dehydratase large subunit: leuC; 3-isopropylmalate/(R)-2-methylmalate dehydratase small subunit: leuD.
(4) D-erythro-3-Methylmalate => 2-Oxobutanoate. 2-Oxobutanoate + CO2 + NADH + H+ <=> D-erythro-3-Methylmalate + NAD+ (R00994, EC 1.1.1.85). Catalysed by 3-isopropylmalate dehydrogenase: leuB.

Further reactions:
- L-Threonine => 2-Oxobutanoate. L-Threonine <=> 2-Oxobutanoate + Ammonia (R00996, EC 4.3.1.19). Catalysed by threonine dehydratase: ilvA (Asp14428_36220).
- 3-Methyl-2-oxobutanoic acid <=> L-Valine. L-Valine + Pyruvate <=> 3-Methyl-2-oxobutanoic acid + L-Alanine (R01215, EC 2.6.1.66). Catalysed by alanine-synthesizing transaminase: Asp14428_22360.
- 3-Methyl-2-oxobutanoic acid => L-Valine. L-Valine + H2O + NAD+ <=> 3-Methyl-2-oxobutanoic acid + Ammonia + NADH + H+ (R01434, EC 1.4.1.9). Catalysed by leucine dehydrogenase: Asp14428_75530.
- (S)-3-Methyl-2-oxopentanoic acid => L-Isoleucine. L-Isoleucine + NAD+ + H2O <=> (S)-3-Methyl-2-oxopentanoic acid + Ammonia + NADH + H+ (R02196, EC 1.4.1.9). Catalysed by leucine dehydrogenase: Asp14428_75530.
- L-Leucine <=> 4-Methyl-2-oxopentanoate. L-Leucine + H2O + NAD+ <=> 4-Methyl-2-oxopentanoate + Ammonia + NADH + H+ (R01088, EC 1.4.1.9). Catalysed by leucine dehydrogenase: Asp14428_75530.
- L-Leucine <=> 4-Methyl-2-oxopentanoate. L-Leucine + 2-Oxoglutarate <=> 4-Methyl-2-oxopentanoate + L-Glutamate (R01090, EC 2.6.1.42). Catalysed by branched-chain amino acid aminotransferase: Asp14428_60670.

Modules complete in this genome:
- Valine/isoleucine biosynthesis, pyruvate => valine / 2-oxobutanoate => isoleucine (M00019)
- Isoleucine biosynthesis, threonine => 2-oxobutanoate => isoleucine (M00570)
- Leucine biosynthesis, 2-oxoisovalerate => 2-oxoisocaproate (M00432)
